Glyoxylate and dicarboxylate metabolism in Salmonella enterica subsp enterica serovar Enteritidis str 648902 6 8
Subsystem of AGORA2 Salmonella enterica subsp enterica serovar Enteritidis str 648902 6 8, a genome-scale metabolic model of Salmonella enterica subsp enterica serovar Enteritidis str 648902 6 8, version 2.01. It holds 14 reactions and 37 genes.

- 2-Hydroxy-3-oxoadipate + CO2 ⇌ 2-Oxoglutarate + glyoxylate + H+ in the cytosol. 2-Hydroxy-3-oxoadipate glyoxylate-lyase (carboxylating), encoded by SEEE0268_RS27735.
- 2 glyoxylate + H+ → 2-Hydroxy-3-oxopropanoate + CO2 in the cytosol. glyoxalate carboligase (EC 4.1.1.47), encoded by SEEE0268_RS32295 or WP_001096865.1. MetaNetX MNXR2736.
- 3-hydroxypyruvate ⇌ 2-Hydroxy-3-oxopropanoate in the cytosol. hydroxypyruvate isomerase (EC 5.3.1.22), encoded by WP_000943591.1 or SEEE0268_RS37595 or SEEE0268_RS32290. MetaNetX MNXR3014.
- 2-Hydroxy-3-oxopropanoate + H+ + NADH → D-glycerate + NAD+ in the cytosol. tartronate semialdehyde reductase irreversible, encoded by (SEEE0268_RS35930 or SEEE0268_RS32285 or WP_000178106.1 or WP_000765815.1) or (SEEE0268_RS32285 or WP_000765815.1 or WP_000178106.1 or SEEE0268_RS35930).
- ATP + D-glycerate → D-Glycerate 2-phosphate + ADP + H+ in the cytosol. Glycerate Kinase (EC 2.7.1.165, 2.7.1.31), encoded by SEEE0268_RS28055 or SEEE0268_RS25610. KEGG R08572; MetaNetX MNXR100329.
- 2-Hydroxy-3-oxopropanoate + H+ + NADPH ⇌ D-glycerate + NADP+ in the cytosol. tartronate semialdehyde reductase, NADP (EC 1.1.1.60), encoded by (SEEE0268_RS35930 or SEEE0268_RS32285 or WP_000765815.1 or WP_000178106.1) or (SEEE0268_RS35930 or WP_000178106.1 or WP_000765815.1 or SEEE0268_RS32285). MetaNetX MNXR6034.
- glyoxylate + H2O + NAD+ → 2 H+ + NADH + oxalate(2-) in the cytosol. Glyoxylate Oxidase, encoded by WP_000153505.1 or SEEE0268_RS36505 or WP_001097684.1 or WP_000183988.1 or WP_001286397.1. MetaNetX MNXR100304.
- CoA + H+ + L-malate ⇌ Acetyl-CoA + glyoxylate + H2O in the cytosol. Glyoxylate synthase, reversible (EC 2.3.3.9), encoded by 984225.3.4746_44.peg. MetaNetX MNXR3388.
- Formamide + H2O → Formate + Ammonium in the cytosol. formamidase (EC 3.5.1.49), no gene assigned.
- Formate + NAD+ → CO2 + NADH in the cytosol. Formate Dehydrogenase (EC 1.2.1.2), encoded by SEEE0268_RS39420 or (SEEE0268_RS0124080 or SEEE0268_RS0124075) or SEEE0268_RS39425 or (SEEE0268_RS33985 or SEEE0268_RS33990) or SEEE0268_RS34000 or SEEE0268_RS33995 or SEEE0268_RS33980. Rhea 15988; KEGG R00519; MetaNetX MNXR99475.
- H+ + (S)-lactaldehyde + NADH ⇌ (S)-propane-1,2-diol + NAD+ in the cytosol. lacaldehyde reductase (S-propane-1,2-diol forming) (EC 1.1.1.77), encoded by (WP_000009264.1 or WP_000013564.1 or SEEE0268_RS37290) or (WP_000013564.1 or SEEE0268_RS37290 or WP_000009264.1). Rhea 15936; KEGG R02258; MetaNetX MNXR95714.
- 2-phosphonatoglycolate(3-) + H2O → glycolate + phosphate in the cytosol. Phosphoglycolate Phosphatase (EC 3.1.3.18), encoded by WP_000359649.1 or SEEE0268_RS42330. MetaNetX MNXR4193.
- L-tartrate → H2O + Oxaloacetate in the cytosol. L(+)-tartrate dehydratase (EC 4.2.1.32), encoded by SEEE0268_RS43455 or (SEEE0268_RS47490 or SEEE0268_RS40505 or SEEE0268_RS43450). MetaNetX MNXR8544.
- L-tartrate ⇌ meso-Tartrate in the cytosol. (R,R)-Tartrate epimerase, encoded by WP_000770933.1.